Metabolic pathways - Burkholderia pseudomallei BPC006 (part 4 of 5)
KEGG pathway bpq01100
Organism: Burkholderia pseudomallei BPC006 (Prokaryotes > Bacteria > Betaproteobacteria > Burkholderia)
The steps and any description are KEGG's general ones. This genome's genes are matched to them by orthology.
Only part of this genome's gene assignments is listed here.

Further reactions:
* CoA <=> Acyl-carrier protein. CoA + Apo-[acyl-carrier protein] <=> Adenosine 3',5'-bisphosphate + Acyl-carrier protein (R01625, EC 2.7.8.-). Catalysed by 4'-phosphopantetheinyl transferase: BPC006_II3003.
* Acetoacetyl-CoA <=> Acetoacetate. Succinyl-CoA + Acetoacetate <=> Succinate + Acetoacetyl-CoA (R00410, EC 2.8.3.5). Catalysed by 3-oxoacid CoA-transferase subunit A: BPC006_I1771; 3-oxoacid CoA-transferase subunit B: BPC006_I1772.
* (S)-3-Hydroxybutanoyl-CoA <=> (R)-3-Hydroxybutanoyl-CoA (R03276, EC 5.1.2.3). Catalysed by 3-hydroxyacyl-CoA dehydrogenase / enoyl-CoA hydratase / 3-hydroxybutyryl-CoA epimerase: BPC006_I0072.
* Poly-beta-hydroxybutyrate <=> (R)-3-((R)-3-Hydroxybutanoyloxy)butanoate. Poly-beta-hydroxybutyrate + H2O <=> Poly[(R)-3-hydroxybutanoate]x + (R)-3-((R)-3-Hydroxybutanoyloxy)butanoate (R05118, EC 3.1.1.75). Catalysed by poly(3-hydroxybutyrate) depolymerase: BPC006_I1236.
* 3-Oxopropanoate <=> beta-Alanine. L-Alanine + 3-Oxopropanoate <=> Pyruvate + beta-Alanine (R00907, EC 2.6.1.18). Catalysed by beta-alanine--pyruvate transaminase: BPC006_I3144, BPC006_II1043.
* 3-Oxopropanoate <=> beta-Alanine. beta-Alanine + 2-Oxoglutarate <=> 3-Oxopropanoate + L-Glutamate (R00908, EC 2.6.1.19). Catalysed by 4-aminobutyrate aminotransferase: BPC006_II0378.
* Propanoyl-CoA <=> Propanoyl phosphate. Propanoyl-CoA + Orthophosphate <=> Propanoyl phosphate + CoA (R00921, EC 2.3.1.8). Catalysed by phosphate acetyltransferase: BPC006_II2618.
* Propanoyl-CoA <=> 2-Methylacetoacetyl-CoA. Propanoyl-CoA + Acetyl-CoA <=> CoA + 2-Methylacetoacetyl-CoA (R00927, EC 2.3.1.16). Catalysed by acetyl-CoA acyltransferase: BPC006_I0684.
* Propanoyl-CoA <=> Enzyme N6-(S-propyldihydrolipoyl)lysine. Propanoyl-CoA + Enzyme N6-(dihydrolipoyl)lysine <=> CoA + Enzyme N6-(S-propyldihydrolipoyl)lysine (R10998, EC 2.3.1.168). Catalysed by 2-oxoisovalerate dehydrogenase E2 component (dihydrolipoyl transacylase): BPC006_II3012.
* 2,5-Dichloro-4-oxohex-2-enedioate <=> 2,5-Dichloro-carboxymethylenebut-2-en-4-olide. 2,5-Dichloro-carboxymethylenebut-2-en-4-olide + H2O <=> 2,5-Dichloro-4-oxohex-2-enedioate (R06835, EC 3.1.1.45). Catalysed by carboxymethylenebutenolidase: BPC006_I3955, BPC006_II2366.
* L-Glutamate <=> L-Glutamine. L-Glutamine + H2O <=> L-Glutamate + Ammonia (R00256, EC 3.5.1.2). Catalysed by glutaminase: BPC006_II0889.
* 2-Oxoglutarate <=> L-Glutamate. 2 L-Glutamate + NADP+ <=> L-Glutamine + 2-Oxoglutarate + NADPH + H+ (R00114, EC 1.4.1.13). Catalysed by glutamate synthase (NADPH) large chain: BPC006_I3798.
* 2-Oxoglutarate <=> L-Glutamate. L-Glutamate + NAD+ + H2O <=> 2-Oxoglutarate + Ammonia + NADH + H+ (R00243, EC 1.4.1.3). Catalysed by glutamate dehydrogenase (NAD(P)+): BPC006_I3482.
* Glyoxylate <=> 2-Hydroxy-3-oxopropanoate. 2 Glyoxylate <=> 2-Hydroxy-3-oxopropanoate + CO2 (R00013, EC 4.1.1.47). Catalysed by tartronate-semialdehyde synthase: BPC006_I2342.
* Glyoxylate <=> Glycolate. Glycolate + NADP+ <=> Glyoxylate + NADPH + H+ (R00465, EC 1.1.1.79). Catalysed by glyoxylate/hydroxypyruvate/2-ketogluconate reductase: BPC006_I2910; glyoxylate/hydroxypyruvate reductase: BPC006_I0352.
* (4R)-4-Hydroxy-2-oxoglutarate <=> L-erythro-4-Hydroxyglutamate. D-Aspartate + (4R)-4-Hydroxy-2-oxoglutarate <=> Oxaloacetate + L-erythro-4-Hydroxyglutamate (R05053, EC 2.6.1.21). Catalysed by D-alanine transaminase: BPC006_I0445.
* Hydroxypyruvate <=> 2-Hydroxy-3-oxopropanoate (R01394, EC 5.3.1.22). Catalysed by hydroxypyruvate isomerase: BPC006_I2343.
* Ammonia <=> Carbamoyl phosphate. ATP + Ammonia + HCO3- <=> ADP + Carbamoyl phosphate + H2O (R00150, EC 2.7.2.2). Catalysed by carbamate kinase: BPC006_I2036.
* Acetate <=> Acetyl adenylate. ATP + Acetate <=> Diphosphate + Acetyl adenylate (R00316, EC 6.2.1.1). Catalysed by acetyl-CoA synthetase: BPC006_I1586, BPC006_II0504, BPC006_II0874.
* Acetyl adenylate <=> Acetyl-CoA. Acetyl adenylate + CoA <=> AMP + Acetyl-CoA (R00236, EC 6.2.1.1). Catalysed by acetyl-CoA synthetase: BPC006_I1586, BPC006_II0504, BPC006_II0874.
* Acetaldehyde <=> Acetate. Acetaldehyde + NAD+ + H2O <=> Acetate + NADH + H+ (R00710, EC 1.2.1.3). Catalysed by aldehyde dehydrogenase (NAD+): BPC006_I1073, BPC006_I2229.
* Pyruvate <=> (R)-Lactate. (R)-Lactate + 2 Ferricytochrome c <=> Pyruvate + 2 Ferrocytochrome c + 2 H+ (R00197, EC 1.1.2.4). Catalysed by D-lactate dehydrogenase (cytochrome): BPC006_II1772.
* Acetyl phosphate <=> Acetate. Acetyl phosphate + H2O <=> Acetate + Orthophosphate (R00317, EC 3.6.1.7). Catalysed by acylphosphatase: BPC006_II2876.
* Pyruvate <=> Acetyl-CoA. Pyruvate + CoA + NAD+ <=> Acetyl-CoA + CO2 + NADH + H+ (R00209, EC 1.2.1.104). Catalysed by dihydrolipoyl dehydrogenase: BPC006_I1824, BPC006_I2708, BPC006_II3011; pyruvate dehydrogenase E2 component (dihydrolipoyllysine-residue acetyltransferase): BPC006_I2709.
* Pyruvate <=> D-Alanine. D-Alanine + 2-Oxoglutarate <=> Pyruvate + D-Glutamate (R01148, EC 2.6.1.21). Catalysed by D-alanine transaminase: BPC006_I0445.
* Pyruvate <=> D-Alanine. D-Amino acid + Pyruvate <=> 2-Oxo acid + D-Alanine (R01344, EC 2.6.1.21). Catalysed by D-alanine transaminase: BPC006_I0445.
* Pyruvate <=> Mercaptopyruvate. Mercaptopyruvate + Thioredoxin <=> Hydrogen sulfide + Pyruvate + Thioredoxin disulfide (R03105, EC 2.8.1.2). Catalysed by thiosulfate/3-mercaptopyruvate sulfurtransferase: BPC006_II2365.
* Methylglyoxal <=> Hydroxyacetone. Methylglyoxal + NADPH + H+ <=> Hydroxyacetone + NADP+ (R02528, EC 1.1.1.-). Catalysed by NADP-dependent alcohol dehydrogenase: BPC006_II1682.
* Phosphoenolpyruvate <=> Pyruvate. Nucleoside triphosphate + Pyruvate <=> NDP + Phosphoenolpyruvate (R02320, EC 2.7.1.40). Catalysed by pyruvate kinase: BPC006_I0831, BPC006_II0167.
* 2-Oxoglutarate <=> Succinyl-CoA. 2-Oxoglutarate + CoA + NAD+ <=> Succinyl-CoA + CO2 + NADH + H+ (R08549, EC 1.2.1.105). Catalysed by 2-oxoglutarate dehydrogenase E1 component: BPC006_I1822; dihydrolipoyl dehydrogenase: BPC006_I1824, BPC006_I2708, BPC006_II3011; 2-oxoglutarate dehydrogenase E2 component (dihydrolipoamide succinyltransferase): BPC006_I1823.
* D-Glutamate <=> D-Glutamine. D-Glutamine + H2O <=> D-Glutamate + Ammonia (R01579, EC 3.5.1.2). Catalysed by glutaminase: BPC006_II0889.
* Long-chain acyl-[acyl-carrier protein] <=> 5'-Methylthioadenosine. Acyl-[acyl-carrier protein] + S-Adenosyl-L-methionine <=> Acyl-carrier protein + 5'-Methylthioadenosine + N-Acyl-L-homoserine lactone (R08940, EC 2.3.1.184). Catalysed by acyl homoserine lactone synthase: BPC006_II1237, BPC006_II1574.
* 2-Methylpropanoyl-CoA <=> 2-Methylprop-2-enoyl-CoA. 2-Methylpropanoyl-CoA + Acceptor <=> 2-Methylprop-2-enoyl-CoA + Reduced acceptor (R02661, EC 1.3.8.7). Catalysed by acyl-CoA dehydrogenase: BPC006_I0527, BPC006_I0643, BPC006_I1366, BPC006_II2479, BPC006_II2736.
* 2-Methylprop-2-enoyl-CoA <=> (S)-3-Hydroxyisobutyryl-CoA. 2-Methylprop-2-enoyl-CoA + H2O <=> (S)-3-Hydroxyisobutyryl-CoA (R04224, EC 4.2.1.17). Catalysed by enoyl-CoA hydratase: BPC006_I3625; 3-hydroxyacyl-CoA dehydrogenase / enoyl-CoA hydratase / 3-hydroxybutyryl-CoA epimerase: BPC006_I0072.
* (S)-3-Hydroxyisobutyrate <=> (S)-Methylmalonate semialdehyde. (S)-3-Hydroxyisobutyrate + NAD+ <=> (S)-Methylmalonate semialdehyde + NADH + H+ (R05066, EC 1.1.1.31). Catalysed by 3-hydroxyisobutyrate dehydrogenase: BPC006_II0876, BPC006_II3001.
* (S)-Methylmalonate semialdehyde <=> Propanoyl-CoA. (S)-Methylmalonate semialdehyde + CoA + NAD+ <=> Propanoyl-CoA + CO2 + NADH + H+ (R00935, EC 1.2.1.27). Catalysed by malonate-semialdehyde dehydrogenase (acetylating) / methylmalonate-semialdehyde dehydrogenase: BPC006_I4104, BPC006_II0875, BPC006_II1044.
* (S)-Methylmalonate semialdehyde <=> Methylmalonate. (S)-Methylmalonate semialdehyde + NAD+ + H2O <=> Methylmalonate + NADH + H+ (R03869, EC 1.2.1.3). Catalysed by aldehyde dehydrogenase (NAD+): BPC006_I1073, BPC006_I2229.
* (S)-Methylmalonate semialdehyde <=> L-3-Aminoisobutanoate. L-Alanine + (S)-Methylmalonate semialdehyde <=> Pyruvate + L-3-Aminoisobutanoate (R04187, EC 2.6.1.18). Catalysed by beta-alanine--pyruvate transaminase: BPC006_I3144, BPC006_II1043.
* 2-Methylpropanoyl-CoA <=> [Dihydrolipoyllysine-residue (2-methylpropanoyl)transferase] S-(2-methylpropanoyl)dihydrolipoyllysine. 2-Methylpropanoyl-CoA + Enzyme N6-(dihydrolipoyl)lysine <=> CoA + [Dihydrolipoyllysine-residue (2-methylpropanoyl)transferase] S-(2-methylpropanoyl)dihydrolipoyllysine (R02662, EC 2.3.1.168). Catalysed by 2-oxoisovalerate dehydrogenase E2 component (dihydrolipoyl transacylase): BPC006_II3012.
* Phenylpyruvate <=> 2-Hydroxyphenylacetate. Phenylpyruvate + Oxygen <=> 2-Hydroxyphenylacetate + CO2 (R01372, EC 1.13.11.27). Catalysed by 4-hydroxyphenylpyruvate dioxygenase: BPC006_I3895.
* D-Phenylalanine <=> Phenylpyruvate. D-Phenylalanine + 2-Oxoglutarate <=> Phenylpyruvate + D-Glutamate (R01582, EC 2.6.1.21). Catalysed by D-alanine transaminase: BPC006_I0445.
* 2-Phenylacetamide <=> Phenylacetic acid. 2-Phenylacetamide + H2O <=> Phenylacetic acid + Ammonia (R02540, EC 3.5.1.4). Catalysed by amidase: BPC006_I1312, BPC006_I3956, BPC006_II1267.
* L-Phenylalanine <=> 2-Phenylacetamide. L-Phenylalanine + Oxygen <=> 2-Phenylacetamide + CO2 (R00698, EC 1.11.1.21). Catalysed by catalase-peroxidase: BPC006_I3407.
* Mandelonitrile <=> Prunasin. Prunasin + H2O <=> Mandelonitrile + D-Glucose (R02558, EC 3.2.1.21). Catalysed by beta-glucosidase: BPC006_II2223.
* Prunasin <=> Amygdalin. Prunasin + D-Glucose <=> Amygdalin + H2O (R02985, EC 3.2.1.21). Catalysed by beta-glucosidase: BPC006_II2223.
* Quercetin <=> Isoquercitrin. Isoquercitrin + H2O <=> Quercetin + beta-D-Glucose (R13065, EC 3.2.1.21). Catalysed by beta-glucosidase: BPC006_II2223.
* 4-Coumaryl alcohol <=> p-Hydroxyphenyl lignin (R04007, EC 1.11.1.21). Catalysed by catalase-peroxidase: BPC006_I3407.
* Coniferyl alcohol <=> Guaiacyl lignin (R02596, EC 1.11.1.21). Catalysed by catalase-peroxidase: BPC006_I3407.
* Sinapyl alcohol <=> Syringyl lignin (R03919, EC 1.11.1.21). Catalysed by catalase-peroxidase: BPC006_I3407.
* Itaconate <=> Itaconyl-CoA. ATP + Itaconate + CoA <=> ADP + Orthophosphate + Itaconyl-CoA (R02404, EC 6.2.1.5). Catalysed by succinyl-CoA synthetase alpha subunit: BPC006_I0806; succinyl-CoA synthetase beta subunit: BPC006_I0805.
* Glycerone phosphate <=> Methylglyoxal. Glycerone phosphate <=> Methylglyoxal + Orthophosphate (R01016, EC 4.2.3.3). Catalysed by methylglyoxal synthase: BPC006_I1293.
* 2-Deoxy-5-keto-D-gluconic acid 6-phosphate <=> 2-Deoxy-5-keto-D-gluconic acid. 2-Deoxy-5-keto-D-gluconic acid + ATP <=> 2-Deoxy-5-keto-D-gluconic acid 6-phosphate + ADP (R05661, EC 2.7.1.92). Catalysed by 5-dehydro-2-deoxygluconokinase: BPC006_I1723.
* GTP <=> Guanosine 3'-diphosphate 5'-triphosphate. ATP + GTP <=> AMP + Guanosine 3'-diphosphate 5'-triphosphate (R00429, EC 2.7.6.5). Catalysed by GTP pyrophosphokinase: BPC006_I1781; GTP diphosphokinase / guanosine-3',5'-bis(diphosphate) 3'-diphosphatase: BPC006_I3049.
* Guanosine 3'-diphosphate 5'-triphosphate <=> Guanosine 3',5'-bis(diphosphate). Guanosine 3'-diphosphate 5'-triphosphate + H2O <=> Guanosine 3',5'-bis(diphosphate) + Orthophosphate (R03409, EC 3.6.1.11, 3.6.1.40). Catalysed by exopolyphosphatase / guanosine-5'-triphosphate,3'-diphosphate pyrophosphatase: BPC006_I1571.
* Guanosine 3',5'-bis(diphosphate) <=> GDP. Guanosine 3',5'-bis(diphosphate) + H2O <=> GDP + Diphosphate (R00336, EC 3.1.7.2). Catalysed by GTP diphosphokinase / guanosine-3',5'-bis(diphosphate) 3'-diphosphatase: BPC006_I3049.
* GDP <=> GTP. GTP + Pyruvate <=> GDP + Phosphoenolpyruvate (R00430, EC 2.7.1.40). Catalysed by pyruvate kinase: BPC006_I0831, BPC006_II0167.
* GTP <=> 3',5'-Cyclic GMP. GTP <=> 3',5'-Cyclic GMP + Diphosphate (R00434, EC 4.6.1.1). Catalysed by adenylate cyclase: BPC006_I0745.
* Guanine <=> GMP. GMP + Diphosphate <=> Guanine + 5-Phospho-alpha-D-ribose 1-diphosphate (R01229, EC 2.4.2.8). Catalysed by hypoxanthine phosphoribosyltransferase: BPC006_I3568.
* Xanthine <=> Xanthosine 5'-phosphate. Xanthosine 5'-phosphate + Diphosphate <=> Xanthine + 5-Phospho-alpha-D-ribose 1-diphosphate (R02142, EC 2.4.2.8). Catalysed by hypoxanthine phosphoribosyltransferase: BPC006_I3568.
* Xanthosine 5'-phosphate <=> Xanthosine. Xanthosine 5'-phosphate + H2O <=> Xanthosine + Orthophosphate (R02719, EC 3.1.3.5). Catalysed by 5'/3'-nucleotidase: BPC006_I2283.
* dGTP <=> dGMP. dGTP + H2O <=> dGMP + Diphosphate (R01855, EC 3.6.1.-). Catalysed by XTP/dITP diphosphohydrolase: BPC006_I3054.
* dGTP <=> Deoxyguanosine. dGTP + H2O <=> Deoxyguanosine + Triphosphate (R01856, EC 3.1.5.1). Catalysed by dGTPase: BPC006_I3808.
* Deoxyguanosine <=> dGMP. dGMP + H2O <=> Deoxyguanosine + Orthophosphate (R01968, EC 3.1.3.5). Catalysed by 5'/3'-nucleotidase: BPC006_I2283.
* GTP <=> dGTP. GTP + Formate <=> dGTP + CO2 + H2O (R11633, EC 1.1.98.6). Catalysed by ribonucleoside-triphosphate reductase (formate): BPC006_I2783.
* Tetrahydrofolate <=> 5,10-Methenyltetrahydrofolate. 5'-Phosphoribosylglycinamide + 5,10-Methenyltetrahydrofolate + H2O <=> 5'-Phosphoribosyl-N-formylglycinamide + Tetrahydrofolate (R04326, EC 2.1.2.2). Catalysed by phosphoribosylglycinamide formyltransferase 1: BPC006_I0960.
* Thiosulfate <=> Sulfite. Thiosulfate + Cyanide ion <=> Sulfite + Thiocyanate (R01931, EC 2.8.1.1). Catalysed by thiosulfate/3-mercaptopyruvate sulfurtransferase: BPC006_II2365.
* P1,P4-Bis(5'-adenosyl)tetraphosphate <=> ADP. P1,P4-Bis(5'-adenosyl)tetraphosphate + H2O <=> 2 ADP (R00125, EC 3.6.1.41). Catalysed by bis(5'-nucleosyl)-tetraphosphatase (symmetrical): BPC006_I3186.
* AMP <=> Adenine. AMP + H2O <=> Adenine + D-Ribose 5-phosphate (R00182, EC 3.2.2.4). Catalysed by AMP nucleosidase: BPC006_II2382.
* AMP <=> Adenosine. ATP + Adenosine <=> ADP + AMP (R00185, EC 2.7.1.20). Catalysed by adenosine kinase: BPC006_I3557.
* Adenosine <=> Adenine. Adenosine + Orthophosphate <=> Adenine + alpha-D-Ribose 1-phosphate (R01561, EC 2.4.2.1). Catalysed by purine-nucleoside/S-methyl-5'-thioadenosine phosphorylase / adenosine deaminase: BPC006_I2249.
* AMP <=> Adenine. AMP + Diphosphate <=> Adenine + 5-Phospho-alpha-D-ribose 1-diphosphate (R00190, EC 2.4.2.7). Catalysed by adenine phosphoribosyltransferase: BPC006_I0595.
* ATP <=> 3',5'-Cyclic AMP. ATP <=> 3',5'-Cyclic AMP + Diphosphate (R00089, EC 4.6.1.1). Catalysed by adenylate cyclase: BPC006_I0745.
* 3',5'-Cyclic AMP <=> AMP. 3',5'-Cyclic AMP + H2O <=> AMP (R00191, EC 3.1.4.53). Catalysed by 3',5'-cyclic-AMP phosphodiesterase: BPC006_I1457.
* dATP <=> dADP. dATP + Pyruvate <=> dADP + Phosphoenolpyruvate (R01138, EC 2.7.1.40). Catalysed by pyruvate kinase: BPC006_I0831, BPC006_II0167.
* dADP <=> dAMP. ATP + dAMP <=> ADP + dADP (R01547, EC 2.7.4.3). Catalysed by adenylate kinase: BPC006_I0915.
* dAMP <=> Deoxyadenosine. dAMP + H2O <=> Deoxyadenosine + Orthophosphate (R02088, EC 3.1.3.5). Catalysed by 5'/3'-nucleotidase: BPC006_I2283.
* ATP <=> dATP. ATP + Formate <=> dATP + CO2 + H2O (R11634, EC 1.1.98.6). Catalysed by ribonucleoside-triphosphate reductase (formate): BPC006_I2783.
* Cob(I)yrinate a,c diamide <=> Adenosyl cobyrinate a,c diamide. Cob(I)yrinate a,c diamide + ATP <=> Adenosyl cobyrinate a,c diamide + Triphosphate (R05220, EC 2.5.1.17). Catalysed by cob(I)alamin adenosyltransferase: BPC006_I3378.
* 1-(5'-Phosphoribosyl)-5-amino-4-imidazolecarboxamide <=> 5-Amino-4-imidazolecarboxyamide. 1-(5'-Phosphoribosyl)-5-amino-4-imidazolecarboxamide + Diphosphate <=> 5-Amino-4-imidazolecarboxyamide + 5-Phospho-alpha-D-ribose 1-diphosphate (R04378, EC 2.4.2.7). Catalysed by adenine phosphoribosyltransferase: BPC006_I0595.
* Hypoxanthine <=> Adenine. Adenine + H2O <=> Hypoxanthine + Ammonia (R01244, EC 3.5.4.2). Catalysed by adenine deaminase: BPC006_I3011.
* IMP <=> Hypoxanthine. IMP + Diphosphate <=> Hypoxanthine + 5-Phospho-alpha-D-ribose 1-diphosphate (R01132, EC 2.4.2.8). Catalysed by hypoxanthine phosphoribosyltransferase: BPC006_I3568.
* 3-Methyl-2-oxobutanoic acid <=> L-Valine. L-Valine + Pyruvate <=> 3-Methyl-2-oxobutanoic acid + L-Alanine (R01215, EC 2.6.1.66). Catalysed by alanine-synthesizing transaminase: BPC006_I2313.
* 3-Methyl-2-oxobutanoic acid <=> [Dihydrolipoyllysine-residue (2-methylpropanoyl)transferase] S-(2-methylpropanoyl)dihydrolipoyllysine. 3-Methyl-2-oxobutanoic acid + Enzyme N6-(lipoyl)lysine <=> [Dihydrolipoyllysine-residue (2-methylpropanoyl)transferase] S-(2-methylpropanoyl)dihydrolipoyllysine + CO2 (R01701, EC 1.2.4.4). Catalysed by 2-oxoisovalerate dehydrogenase E1 component subunit alpha: BPC006_II3014; 2-oxoisovalerate dehydrogenase E1 component subunit beta: BPC006_II3013.
* 2-Oxobutanoate <=> 2-(alpha-Hydroxypropyl)thiamine diphosphate. 2-Oxobutanoate + Thiamin diphosphate <=> 2-(alpha-Hydroxypropyl)thiamine diphosphate + CO2 (R10996, EC 1.2.4.4). Catalysed by 2-oxoisovalerate dehydrogenase E1 component subunit alpha: BPC006_II3014; 2-oxoisovalerate dehydrogenase E1 component subunit beta: BPC006_II3013.
* 2-(alpha-Hydroxypropyl)thiamine diphosphate <=> Enzyme N6-(S-propyldihydrolipoyl)lysine. 2-(alpha-Hydroxypropyl)thiamine diphosphate + Enzyme N6-(lipoyl)lysine <=> Enzyme N6-(S-propyldihydrolipoyl)lysine + Thiamin diphosphate (R10997, EC 1.2.4.4). Catalysed by 2-oxoisovalerate dehydrogenase E1 component subunit alpha: BPC006_II3014; 2-oxoisovalerate dehydrogenase E1 component subunit beta: BPC006_II3013.
* (S)-3-Methyl-2-oxopentanoic acid <=> [Dihydrolipoyllysine-residue (2-methylpropanoyl)transferase] S-(2-methylbutanoyl)dihydrolipoyllysine. (S)-3-Methyl-2-oxopentanoic acid + Enzyme N6-(lipoyl)lysine <=> [Dihydrolipoyllysine-residue (2-methylpropanoyl)transferase] S-(2-methylbutanoyl)dihydrolipoyllysine + CO2 (R04225, EC 1.2.4.4). Catalysed by 2-oxoisovalerate dehydrogenase E1 component subunit alpha: BPC006_II3014; 2-oxoisovalerate dehydrogenase E1 component subunit beta: BPC006_II3013.
* (S)-2-Methylbutanoyl-CoA <=> [Dihydrolipoyllysine-residue (2-methylpropanoyl)transferase] S-(2-methylbutanoyl)dihydrolipoyllysine. (S)-2-Methylbutanoyl-CoA + Enzyme N6-(dihydrolipoyl)lysine <=> CoA + [Dihydrolipoyllysine-residue (2-methylpropanoyl)transferase] S-(2-methylbutanoyl)dihydrolipoyllysine (R03174, EC 2.3.1.168). Catalysed by 2-oxoisovalerate dehydrogenase E2 component (dihydrolipoyl transacylase): BPC006_II3012.
* D-Fructose <=> D-Fructose 6-phosphate. ATP + D-Fructose <=> ADP + D-Fructose 6-phosphate (R00760, EC 2.7.1.4). Catalysed by fructokinase: BPC006_I0330, BPC006_I0863.
* D-Fructose 1-phosphate <=> Glycerone phosphate. D-Fructose 1-phosphate <=> Glycerone phosphate + D-Glyceraldehyde (R02568, EC 4.1.2.13). Catalysed by fructose-bisphosphate aldolase, class II: BPC006_I0832.
* D-Mannose <=> D-Mannose 6-phosphate. Protein N(pi)-phospho-L-histidine + D-Mannose <=> Protein histidine + D-Mannose 6-phosphate (R02630, EC 2.7.1.191). Catalysed by mannose PTS system EIIA component: BPC006_I0476.
* alpha-D-Glucose <=> beta-D-Glucose (R01602, EC 5.1.3.3). Catalysed by aldose 1-epimerase: BPC006_I3530.
* CMP <=> Cytidine. CMP + H2O <=> Cytidine + Orthophosphate (R00511, EC 3.1.3.5). Catalysed by 5'/3'-nucleotidase: BPC006_I2283.
* dUTP <=> UTP. UTP + Formate <=> dUTP + CO2 + H2O (R11635, EC 1.1.98.6). Catalysed by ribonucleoside-triphosphate reductase (formate): BPC006_I2783.
* CTP <=> dCTP. CTP + Formate <=> dCTP + CO2 + H2O (R11636, EC 1.1.98.6). Catalysed by ribonucleoside-triphosphate reductase (formate): BPC006_I2783.
* D-Lysine <=> 6-Amino-2-oxohexanoate. D-Lysine + 2-Oxo acid <=> 6-Amino-2-oxohexanoate + D-Amino acid (R02851, EC 2.6.1.21). Catalysed by D-alanine transaminase: BPC006_I0445.
* L-Serine <=> 5,10-Methylenetetrahydromethanopterin. L-Serine + 5,6,7,8-Tetrahydromethanopterin <=> 5,10-Methylenetetrahydromethanopterin + Glycine + H2O (R09099, EC 2.1.2.1). Catalysed by glycine hydroxymethyltransferase: BPC006_I3279, BPC006_II0785.
* Chitobiose <=> N-Acetyl-D-glucosamine. Chitobiose + H2O <=> 2 N-Acetyl-D-glucosamine (R00022, EC 3.2.1.52). Catalysed by beta-N-acetylhexosaminidase: BPC006_I2873; hexosaminidase: BPC006_I0547.
* Heme O <=> Heme A. Heme O + H2O + 2 Acceptor <=> Heme A + 2 Reduced acceptor (R07412, EC 1.17.99.9). Catalysed by heme a synthase: BPC006_I0503.
* alpha-D-Ribose 1-phosphate <=> D-Ribose 5-phosphate (R01057, EC 5.4.2.2). Catalysed by phosphomannomutase / phosphoglucomutase: BPC006_I3163.
* UMP <=> Uridine. UMP + H2O <=> Uridine + Orthophosphate (R00963, EC 3.1.3.5). Catalysed by 5'/3'-nucleotidase: BPC006_I2283.
* UMP <=> Uracil. UMP + Diphosphate <=> Uracil + 5-Phospho-alpha-D-ribose 1-diphosphate (R00966, EC 2.4.2.9). Catalysed by pyrimidine operon attenuation protein / uracil phosphoribosyltransferase: BPC006_I3190.
* Thiamin diphosphate <=> Thiamin triphosphate. Thiamin diphosphate + ADP <=> Thiamin triphosphate + AMP (R11319, EC 2.7.4.3). Catalysed by adenylate kinase: BPC006_I0915.
* 1-Phosphatidyl-D-myo-inositol <=> Inositol 1-phosphate. 1-Phosphatidyl-D-myo-inositol + H2O <=> Inositol 1-phosphate + 1,2-Diacyl-sn-glycerol (R03332, EC 3.1.4.3). Catalysed by phospholipase C: BPC006_I1863, BPC006_I2843, BPC006_II0094, BPC006_II1763.
* myo-Inositol <=> 2,4,6/3,5-Pentahydroxycyclohexanone. myo-Inositol + NAD+ <=> 2,4,6/3,5-Pentahydroxycyclohexanone + NADH + H+ (R01183, EC 1.1.1.18). Catalysed by myo-inositol 2-dehydrogenase / D-chiro-inositol 1-dehydrogenase: BPC006_I1728, BPC006_I1729.
* 2,4,6/3,5-Pentahydroxycyclohexanone <=> 3D-3,5/4-Trihydroxycyclohexane-1,2-dione. 2,4,6/3,5-Pentahydroxycyclohexanone <=> 3D-3,5/4-Trihydroxycyclohexane-1,2-dione + H2O (R02782, EC 4.2.1.44). Catalysed by inosose dehydratase: BPC006_I1721.
* 3D-3,5/4-Trihydroxycyclohexane-1,2-dione <=> 5-Deoxy-D-glucuronate. 3D-3,5/4-Trihydroxycyclohexane-1,2-dione + H2O <=> 5-Deoxy-D-glucuronate (R08603, EC 3.7.1.22). Catalysed by 3D-(3,5/4)-trihydroxycyclohexane-1,2-dione acylhydrolase (decyclizing): BPC006_I1722.
* 4-Hydroxybenzoate <=> 4-Hydroxybenzaldehyde. 4-Hydroxybenzaldehyde + NAD+ + H2O <=> 4-Hydroxybenzoate + NADH + H+ (R01293, EC 1.2.1.28). Catalysed by benzaldehyde dehydrogenase (NAD): BPC006_I0881.
* 2-Polyprenyl-6-methoxy-1,4-benzoquinone <=> 2-Polyprenyl-3-methyl-6-methoxy-1,4-benzoquinone. 2-Polyprenyl-6-methoxy-1,4-benzoquinone + S-Adenosyl-L-methionine <=> 2-Polyprenyl-3-methyl-6-methoxy-1,4-benzoquinone + S-Adenosyl-L-homocysteine (R08774). Catalysed by demethylmenaquinone methyltransferase / 2-methoxy-6-polyprenyl-1,4-benzoquinol methylase: BPC006_I0669.
* Links Ubiquinol and Ubiquinone. 2 Ubiquinol + Oxygen + 4 H+ <=> 2 Ubiquinone + 2 H2O + 4 H+ (R11325, EC 7.1.1.7). Catalysed by cytochrome bd ubiquinol oxidase subunit I: BPC006_I0552, BPC006_II0317, BPC006_II1856; cytochrome bd ubiquinol oxidase subunit II: BPC006_I0551, BPC006_II0316, BPC006_II1855.
* Links Ubiquinol and Ubiquinone. 2 Ubiquinol + Oxygen + 8 H+ <=> 2 Ubiquinone + 2 H2O + 8 H+ (R11335, EC 7.1.1.3). Catalysed by cytochrome o ubiquinol oxidase subunit II: BPC006_II2535.
* meso-2,6-Diaminoheptanedioate <=> UDP-N-acetylmuramoyl-L-alanyl-gamma-D-glutamyl-meso-2,6-diaminopimelate. ATP + UDP-N-acetylmuramoyl-L-alanyl-D-glutamate + meso-2,6-Diaminoheptanedioate <=> ADP + Orthophosphate + UDP-N-acetylmuramoyl-L-alanyl-gamma-D-glutamyl-meso-2,6-diaminopimelate (R02788, EC 6.3.2.13). Catalysed by UDP-N-acetylmuramoyl-L-alanyl-D-glutamate--2,6-diaminopimelate ligase: BPC006_I3608.
* UDP-N-acetylmuramoyl-L-alanyl-D-glutamyl-6-carboxy-L-lysyl-D-alanyl-D-alanine <=> Undecaprenyl-diphospho-N-acetylmuramoyl-L-alanyl-D-glutamyl-meso-2,6-diaminopimeloyl-D-alanyl-D-alanine. UDP-N-acetylmuramoyl-L-alanyl-D-glutamyl-6-carboxy-L-lysyl-D-alanyl-D-alanine + di-trans,poly-cis-Undecaprenyl phosphate <=> UMP + Undecaprenyl-diphospho-N-acetylmuramoyl-L-alanyl-D-glutamyl-meso-2,6-diaminopimeloyl-D-alanyl-D-alanine (R05630, EC 2.7.8.13). Catalysed by phospho-N-acetylmuramoyl-pentapeptide-transferase: BPC006_I3606.
* D-Glucose <=> Sucrose. D-Glucose + Levan <=> Sucrose + Levan (R05140, EC 2.4.1.10). Catalysed by levansucrase: BPC006_II0780.
* alpha,alpha-Trehalose <=> D-Glucose. alpha,alpha-Trehalose + H2O <=> 2 D-Glucose (R00010, EC 3.2.1.28). Catalysed by alpha,alpha-trehalase: BPC006_II0946.
* UDP-glucose <=> Cellulose. UDP-glucose + Cellulose <=> UDP + Cellulose (R02889, EC 2.4.1.12). Catalysed by cellulose synthase (UDP-forming): BPC006_II2119.
* Cellobiose <=> D-Glucose. Cellobiose + H2O <=> 2 D-Glucose (R00306, EC 3.2.1.21). Catalysed by beta-glucosidase: BPC006_II2223.
* Cellodextrin <=> Cellobiose. Cellodextrin + (n-2) H2O <=> (n-2) D-Glucose + Cellobiose (R02887, EC 3.2.1.21). Catalysed by beta-glucosidase: BPC006_II2223.
* beta-D-Glucoside <=> D-Glucose. beta-D-Glucoside + H2O <=> D-Glucose + ROH (R03527, EC 3.2.1.21). Catalysed by beta-glucosidase: BPC006_II2223.
* D-Glucuronolactone <=> D-Glucarate. D-Glucuronolactone + NAD+ + 2 H2O <=> D-Glucarate + NADH + H+ (R02957, EC 1.2.1.3). Catalysed by aldehyde dehydrogenase (NAD+): BPC006_I1073, BPC006_I2229.
* Indole-3-acetaldehyde <=> Indole-3-acetate. Indole-3-acetaldehyde + NAD+ + H2O <=> Indole-3-acetate + NADH + H+ (R02678, EC 1.2.1.3). Catalysed by aldehyde dehydrogenase (NAD+): BPC006_I1073, BPC006_I2229.
* (Indol-3-yl)acetamide <=> Indole-3-acetate. (Indol-3-yl)acetamide + H2O <=> Indole-3-acetate + Ammonia (R03096, EC 3.5.1.4). Catalysed by amidase: BPC006_I1312, BPC006_I3956, BPC006_II1267.
* 3-Hydroxyanthranilate <=> Cinnavalininate. 2 3-Hydroxyanthranilate + 4 Oxygen <=> Cinnavalininate + 2 Superoxide + 2 Hydrogen peroxide + 2 H+ (R02670, EC 1.11.1.21, 1.11.1.6). Catalysed by catalase: BPC006_II2941; catalase-peroxidase: BPC006_I3407.
* Nicotinate D-ribonucleotide <=> Nicotinate D-ribonucleoside. Nicotinate D-ribonucleotide + H2O <=> Nicotinate D-ribonucleoside + Orthophosphate (R03346, EC 3.1.3.5). Catalysed by 5'/3'-nucleotidase: BPC006_I2283.
* NAD+ <=> NADP+. NADPH + NAD+ + H+ <=> NADP+ + NADH + H+ (R13176, EC 7.1.1.1). Catalysed by proton-translocating NAD(P)+ transhydrogenase subunit beta: BPC006_I3434.
* dGDP <=> dGTP. dGTP + Pyruvate <=> dGDP + Phosphoenolpyruvate (R01858, EC 2.7.1.40). Catalysed by pyruvate kinase: BPC006_I0831, BPC006_II0167.
* dGDP <=> dGMP. ATP + dGMP <=> ADP + dGDP (R02090, EC 2.7.4.8). Catalysed by guanylate kinase: BPC006_I3051.
* Links Enzyme N6-(lipoyl)lysine + 4-Methyl-2-oxopentanoate and [Dihydrolipoyllysine-residue (2-methylpropanoyl)transferase] S-(3-methylbutanoyl)dihydrolipoyllysine. 4-Methyl-2-oxopentanoate + Enzyme N6-(lipoyl)lysine <=> [Dihydrolipoyllysine-residue (2-methylpropanoyl)transferase] S-(3-methylbutanoyl)dihydrolipoyllysine + CO2 (R01702, EC 1.2.4.4). Catalysed by 2-oxoisovalerate dehydrogenase E1 component subunit alpha: BPC006_II3014; 2-oxoisovalerate dehydrogenase E1 component subunit beta: BPC006_II3013.
* L-Alanine <=> D-Alanine (R00401, EC 5.1.1.1). Catalysed by alanine racemase: BPC006_II0997.
* Formate <=> CO2. Formate + NAD+ <=> H+ + CO2 + NADH (R00519, EC 1.17.1.9). Catalysed by formate dehydrogenase major subunit: BPC006_I3000, BPC006_II2234, BPC006_II2235; formate dehydrogenase iron-sulfur subunit: BPC006_I2999, BPC006_II2233; formate dehydrogenase subunit delta: BPC006_I3001; formate dehydrogenase subunit gamma: BPC006_I2998, BPC006_II2232.
* 4-Guanidinobutanamide <=> 4-Guanidinobutanoate. 4-Guanidinobutanamide + H2O <=> 4-Guanidinobutanoate + Ammonia (R03180, EC 3.5.1.4). Catalysed by amidase: BPC006_I1312, BPC006_I3956, BPC006_II1267.
* 4-Guanidinobutanoate <=> 4-Aminobutanoate. 4-Guanidinobutanoate + H2O <=> 4-Aminobutanoate + Urea (R01990, EC 3.5.3.7). Catalysed by guanidinobutyrase: BPC006_II2136.
* D-Arginine <=> 5-Guanidino-2-oxopentanoate. D-Arginine + 2-Oxo acid <=> 5-Guanidino-2-oxopentanoate + D-Amino acid (R02924, EC 2.6.1.21). Catalysed by D-alanine transaminase: BPC006_I0445.
* Indole <=> L-Tryptophan. L-Serine + Indole <=> L-Tryptophan + H2O (R00674, EC 4.2.1.20). Catalysed by tryptophan synthase alpha chain: BPC006_II2279; tryptophan synthase beta chain: BPC006_II2281.
* 3-Dehydroshikimate <=> Shikimate. Shikimate + NAD+ <=> 3-Dehydroshikimate + NADH + H+ (R06847, EC 1.1.1.24). Catalysed by quinate/shikimate dehydrogenase (NAD+): BPC006_II0460.
* D-Gluconic acid <=> D-Glucono-1,5-lactone. D-Glucono-1,5-lactone + H2O <=> D-Gluconic acid (R01519, EC 3.1.1.17). Catalysed by gluconolactonase: BPC006_II0044.
